Cardiolipin Biosynthesis CL(16:0/20:4(5Z,8Z,11Z,14Z)/16:1(9Z)/16:1(9Z)) (SMP0068758, PW069771)

Organism: Mus musculus
Category: Metabolic

Summary
Cardiolipin (CL) is an important component of the inner mitochondrial membrane where it constitutes about 20% of the total lipid composition. It is essential for the optimal function of numerous enzymes that are involved in mitochondrial energy metabolism (Wikipedia). Cardiolipin biosynthesis occurs mainly in the mitochondria, but there also exists an alternative synthesis route for CDP-diacylglycerol that takes place in the endoplasmic reticulum. This second route may supplement this pathway. All membrane-localized enzymes are coloured dark green in the image. First, dihydroxyacetone phosphate (or glycerone phosphate) from glycolysis is used by the cytosolic enzyme glycerol-3-phosphate dehydrogenase [NAD(+)] to synthesize sn-glycerol 3-phosphate. Second, the mitochondrial outer membrane enzyme glycerol-3-phosphate acyltransferase esterifies an acyl-group to the sn-1 position of sn-glycerol 3-phosphate to form 1-acyl-sn-glycerol 3-phosphate (lysophosphatidic acid or LPA). Third, the enzyme 1-acyl-sn-glycerol-3-phosphate acyltransferase converts LPA into phosphatidic acid (PA or 1,2-diacyl-sn-glycerol 3-phosphate) by esterifying an acyl-group to the sn-2 position of the glycerol backbone. PA is then transferred to the inner mitochondrial membrane to continue cardiolipin synthesis. Fourth, magnesium-dependent phosphatidate cytidylyltransferase catalyzes the conversion of PA into CDP-diacylglycerol. Fifth, CDP-diacylglycerol--glycerol-3-phosphate 3-phosphatidyltransferase synthesizes phosphatidylglycerophosphate (PGP). Sixth, phosphatidylglycerophosphatase and protein-tyrosine phosphatase dephosphorylates PGP to form phosphatidylglycerol (PG). Last, cardiolipin synthase catalyzes the synthesis of cardiolipin by transferring a phosphatidyl group from a second CDP-diacylglycerol to PG. It requires a divalent metal cation cofactor.

Reactions
1. NADH + Dihydroxyacetone phosphate + Hydrogen Ion => NAD + Glycerol 3-phosphate; catalyst: Glycerol-3-phosphate dehydrogenase [NAD(+)], cytoplasmic (Gpd1)
2. Palmityl-CoA + Glycerol 3-phosphate => Coenzyme A + LPA(16:0/0:0); catalyst: Glycerol-3-phosphate acyltransferase 1, mitochondrial (Gpam)
3. Arachidonyl-CoA + LPA(16:0/0:0) => Coenzyme A + PA(16:0/20:4(5Z,8Z,11Z,14Z)); catalyst: 1-acyl-sn-glycerol-3-phosphate acyltransferase epsilon (Agpat5)
4. Transport: PA(16:0/20:4(5Z,8Z,11Z,14Z)) [Mitochondrial Outer Membrane] => PA(16:0/20:4(5Z,8Z,11Z,14Z)) [Mitochondrial Inner Membrane]
5. Cytidine triphosphate + PA(16:0/20:4(5Z,8Z,11Z,14Z)) => CDP-DG(16:0/20:4(5Z,8Z,11Z,14Z)) + Pyrophosphate; catalyst: Phosphatidate cytidylyltransferase 2 (Cds2); EC 2.7.7.41
6. CDP-DG(16:0/20:4(5Z,8Z,11Z,14Z)) + Glycerol 3-phosphate => Cytidine monophosphate + PGP(16:0/20:4(5Z,8Z,11Z,14Z)); catalyst: CDP-diacylglycerol--glycerol-3-phosphate 3-phosphatidyltransferase, mitochondrial (Pgs1); EC 2.7.8.5
7. Water + PGP(16:0/20:4(5Z,8Z,11Z,14Z)) => PG(16:0/20:4(5Z,8Z,11Z,14Z)) + Phosphate; catalyst: Phosphatidylglycerophosphatase and protein-tyrosine phosphatase 1 (Ptpmt1)
8. PG(16:0/20:4(5Z,8Z,11Z,14Z)) + CDP-DG(16:1(9Z)/16:1(9Z)) => CL(16:0/20:4(5Z,8Z,11Z,14Z)/16:1(9Z)/16:1(9Z)) + Cytidine monophosphate; catalyst: Cardiolipin synthase (CMP-forming) (Crls1)

Linked pathways
Glycolysis via Dihydroxyacetone phosphate

Proteins
Glycerol-3-phosphate acyltransferase 1, mitochondrial (Gpam, Q61586); Phosphatidylglycerophosphatase and protein-tyrosine phosphatase 1 (Ptpmt1, Q66GT5); CDP-diacylglycerol--glycerol-3-phosphate 3-phosphatidyltransferase, mitochondrial (Pgs1, Q8BHF7); Phosphatidate cytidylyltransferase 2 (Cds2, Q99L43); 1-acyl-sn-glycerol-3-phosphate acyltransferase epsilon (Agpat5, Q9D1E8); Cardiolipin synthase (CMP-forming) (Crls1, Q80ZM8); Glycerol-3-phosphate dehydrogenase [NAD(+)], cytoplasmic (Gpd1, P13707)

Metabolites
Arachidonyl-CoA; CDP-DG(16:0/20:4(5Z,8Z,11Z,14Z)); CDP-DG(16:1(9Z)/16:1(9Z)); CL(16:0/20:4(5Z,8Z,11Z,14Z)/16:1(9Z)/16:1(9Z)); Coenzyme A; Cytidine monophosphate; Cytidine triphosphate; Dihydroxyacetone phosphate; Glycerol 3-phosphate; Hydrogen Ion; LPA(16:0/0:0); NAD; NADH; PA(16:0/20:4(5Z,8Z,11Z,14Z)); PG(16:0/20:4(5Z,8Z,11Z,14Z)); PGP(16:0/20:4(5Z,8Z,11Z,14Z)); Palmityl-CoA; Phosphate; Pyrophosphate; Water